Porphyrin and chlorophyll metabolism in Pseudomonas putida KT2440
Subsystem of RA6 (SystemsBioinformatics/pub-data), a genome-scale metabolic model of Pseudomonas putida KT2440. It holds 51 reactions and 50 genes.

1. 5-aminolevulinate hydro-lyase (adding 5-aminolevulinate and cyclizing; porphobilinogen-forming), EC 4.2.1.24
   2 5-Aminolevulinate ⇌ 2 H2O + Porphobilinogen  (system)
   Genes: PP_2913 or PP_3322

2. porphobilinogen:(4-[2-carboxyethyl]-3-[carboxymethyl]pyrrol-2-yl)methyltransferase (hydrolysing);, EC 2.5.1.61
   H2O + 4 Porphobilinogen ⇌ 4 Ammonia + Hydroxymethylbilane  (system)
   Genes: PP_0186

3. Hydroxymethylbilane hydro-lyase(cyclizing), EC 4.2.1.75
   Hydroxymethylbilane ⇌ H2O + Uroporphyrinogen III  (system)
   Genes: PP_0187 or PP_2090

4. S-adenosyl-L-methionine:uroporphyrin-III C-methyltransferase, EC 2.1.1.107
   2 S-Adenosyl-L-methionine + Uroporphyrinogen III ⇌ 2 S-Adenosyl-L-homocysteine + Precorrin 2  (system)
   Genes: PP_0187 or PP_3999 or PP_2090 or PP_0188

5. S-adenosyl-L-methionine:precorrin-4 C20-methyltransferase, EC 2.1.1.130
   S-Adenosyl-L-methionine + Precorrin 2 ⇌ S-Adenosyl-L-homocysteine + H+ + Precorrin 3A  (system)
   Genes: PP_4827

6. S-Adenosyl-L-methionine:1-precorrin-6Y C5,15-methyltransferase (C-12-decarboxylating), EC 2.1.1.132
   2 S-Adenosyl-L-methionine + Precorrin 6Y ⇌ CO2 + 2 S-Adenosyl-L-homocysteine + Precorrin 8X  (system)
   Genes: PP_4830

7. S-adenosyl-L-methionine:precorrin-3B C17-methyltransferase, EC 2.1.1.131
   S-Adenosyl-L-methionine + Precorrin 3B ⇌ S-Adenosyl-L-homocysteine + Precorrin 4  (system)
   Genes: PP_4826 or PP_4827

8. S-adenosyl-L-methionine:precorrin-4 C11 methyltransferase, EC 2.1.1.133
   S-Adenosyl-L-methionine + Precorrin 4 ⇌ S-Adenosyl-L-homocysteine + Precorrin 5  (system)
   Genes: PP_3410

9. Precorrin 5 <=> Precorrin 6X, EC 2.1.1.152
   S-Adenosyl-L-homocysteine + Acetate + Precorrin 6X ⇌ H2O + S-Adenosyl-L-methionine + Precorrin 5  (system)
   Genes: PP_3763

10. S-adenosyl-L-methionine:cobalt-factor-II C20-methyltransferase, EC 2.1.1.151
   S-Adenosyl-L-methionine + Cobalt-sirohydrochlorin ⇌ S-Adenosyl-L-homocysteine + Cobalt-factor III  (system)
   Genes: PP_4827

11. precorrin-3B C17-methyltransferase, EC 2.1.1.131
   S-Adenosyl-L-methionine + Cobalt-precorrin 3 ⇌ S-Adenosyl-L-homocysteine + Cobalt-precorrin 4  (system)
   Genes: PP_4826 or PP_4827

12. cobalt-precorrin-4 methyltransferase, EC 2.1.1.271
   S-Adenosyl-L-methionine + Cobalt-precorrin 4 ⇌ S-Adenosyl-L-homocysteine + Cobalt-precorrin 5A  (system)
   Genes: PP_3410

13. S-adenosyl-L-methionine:cobalt-precorrin-5B (C1)-methyltransferase, EC 2.1.1.195
   S-Adenosyl-L-methionine + Cobalt-precorrin 5B ⇌ S-Adenosyl-L-homocysteine + Cobalt-precorrin 6  (system)
   Genes: PP_4831

14. cobalt-precorrin-6B:NAD+ oxidoreductase, EC 1.3.1.106
   NADH + H+ + Cobalt-precorrin 6 ⇌ NAD+ + Cobalt-dihydro-precorrin 6  (system)
   Genes: PP_4832

15. cobalt-precorrin 5A acylhydrolase, EC 3.7.1.12
   H2O + Cobalt-precorrin 5A ⇌ Acetaldehyde + Cobalt-precorrin 5B  (system)
   Genes: PP_3409 or PP_4826

16. coproporphyrinogen-III:S-adenosyl-L-methionine oxidoreductase(decarboxylating), EC 1.3.98.3
   2 S-Adenosyl-L-methionine + Coproporphyrinogen III ⇌ 2 CO2 + 2 L-Methionine + Protoporphyrinogen IX + 2 5'-Deoxyadenosine  (system)
   Genes: PP_4264

17. Coproporphyrinogen:oxygen oxidoreductase(decarboxylating), EC 1.3.3.3
   Oxygen + Coproporphyrinogen III ⇌ 2 H2O + 2 CO2 + Protoporphyrinogen IX  (system)
   Genes: PP_0073

18. precorrin 8X 11,12-methylmutase, EC 5.4.99.61
   Precorrin 8X ⇌ Hydrogenobyrinate  (system)
   Genes: PP_4828

19. Hydrogenobyrinate  <=> Hydrogenobyrinate a,c diamide, EC 6.3.5.9
   2 H2O + 2 ATP + 2 L-Glutamine + Hydrogenobyrinate ⇌ 2 ADP + 2 Orthophosphate + 2 L-Glutamate + Hydrogenobyrinate a,c diamide  (system)
   Genes: PP_1673

20. adenosylcobyric acid synthase (glutamine-hydrolysing), EC 6.3.5.10
   4 H2O + 4 ATP + 4 L-Glutamine + Adenosyl cobyrinate a,c diamide ⇌ 4 ADP + 4 Orthophosphate + 4 L-Glutamate + Adenosyl cobyrinate hexaamide  (system)
   Genes: PP_1677

21. L-glutamate:tRNA(Glu) ligase (AMP-forming), EC 6.1.1.17, 6.1.1.24
   ATP + L-Glutamate + tRNA(Glu) ⇌ Diphosphate + AMP + L-Glutamyl-tRNA(Glu)  (system)
   Genes: PP_1977 or PP_4694

22. L-glutamate-semialdehyde: NADP+ oxidoreductase(L-glutamyl-tRNA(Glu)-forming), EC 1.2.1.70
   NADPH + H+ + L-Glutamyl-tRNA(Glu) ⇌ NADP+ + tRNA(Glu) + (S)-4-Amino-5-oxopentanoate  (system)
   Genes: PP_0732

23. (S)-4-Amino-5-oxopentanoate 4,5-aminomutase, EC 5.4.3.8
   5-Aminolevulinate ⇌ (S)-4-Amino-5-oxopentanoate  (system)
   Genes: PP_4784

24. cobyrinate:L-glutamine amido-ligase (ADP-forming), EC 6.3.5.11
   2 H2O + 2 ATP + 2 L-Glutamine + Cobyrinate ⇌ 2 ADP + 2 Orthophosphate + 2 L-Glutamate + Cob(II)yrinate a,c diamide  (system)
   Genes: PP_1673

25. hydrogenobyrinic-acid-a,c-diamide:cobalt cobalt-ligase (ADP-forming), EC 6.6.1.2
   H2O + ATP + Cobalt ion + Hydrogenobyrinate a,c diamide ⇌ ADP + Orthophosphate + H+ + Cob(II)yrinate a,c diamide  (system)
   Genes: PP_3507

26. adenosylcobyric acid:(R)-1-aminopropan-2-yl phosphate ligase, EC 6.3.1.10
   ATP + D-1-Aminopropan-2-ol O-phosphate + Adenosyl cobyrinate hexaamide ⇌ ADP + Orthophosphate + Adenosyl cobinamide phosphate  (system)
   Genes: PP_1676 or PP_1675

27. Adenosyl cobinamide kinase, EC 2.7.1.156
   ATP + Adenosyl cobinamide ⇌ ADP + Adenosyl cobinamide phosphate  (system)
   Genes: PP_1678

28. GTP:adenosylcobinamide-phosphate guanylyltransferase, EC 2.7.7.62
   GTP + Adenosyl cobinamide phosphate ⇌ Diphosphate + Adenosine-GDP-cobinamide  (system)
   Genes: PP_1678

29. Adenosylcobalamin 5'-phosphate synthase, EC 2.7.8.26
   GMP + Cobamide coenzyme ⇌ alpha-Ribazole + Adenosine-GDP-cobinamide  (system)
   Genes: PP_1681

30. alpha-ribazole 5-phosphate phosphatase, EC 3.1.3.73
   H2O + N1-(5-Phospho-alpha-D-ribosyl)-5,6-dimethylbenzimidazole ⇌ Orthophosphate + alpha-Ribazole  (system)
   Genes: PP_1680

31. rxn04413, EC 2.7.1.156
   GTP + Adenosyl cobinamide ⇌ GDP + Adenosyl cobinamide phosphate  (system)
   Genes: PP_1678

32. adenosylcobyric acid:(R)-1-aminopropan-2-ol ligase (ADP-forming), EC 6.3.1.10
   ATP + (R)-1-Aminopropan-2-ol + Adenosyl cobyrinate hexaamide ⇌ ADP + Orthophosphate + Adenosyl cobinamide  (system)
   Genes: PP_1676 or PP_1675

33. precorrin-3A,NADH:oxygen oxidoreductase (20-hydroxylating), EC 1.14.13.83
   NADH + Oxygen + H+ + Precorrin 3A ⇌ H2O + NAD+ + Precorrin 3B  (system)
   Genes: PP_4829

34. S-Adenosyl-L-methionine:uroporphyrin-III C-methyltransferase, EC 1.3.1.76
   NAD+ + Precorrin 2 ⇌ NADH + H+ + Sirohydrochlorin  (system)
   Genes: PP_3999 or PP_2090

35. S-Adenosyl-L-methionine:uroporphyrin-III C-methyltransferase, EC 4.99.1.4
   2 H+ + Siroheme ⇌ Sirohydrochlorin + Fe2+  (system)
   Genes: PP_3999 or PP_2090

36. Fe(II):oxygen oxidoreductase;, EC 1.16.3.1
   Oxygen + 4 H+ + 4 Fe2+ → 2 H2O + 4 Fe3+  (system)
   Genes: PP_4856 or PP_1082 or PP_0482

37. protoheme ferro-lyase (protoporphyrin-forming), EC 4.99.1.1
   Protoporphyrin + Fe2+ ⇌ Heme + 2 H+  (system)
   Genes: PP_0744

38. protoheme IX farnesyltransferase, EC 2.5.1.-
   H2O + Heme + trans,trans-Farnesyl diphosphate ⇌ Diphosphate + Heme O  (system)
   Genes: PP_0110 or PP_0816

39. rxn05121
   Heme O ⇌ Heme A  (system)
   Genes: PP_0109

40. protoheme,hydrogen-donor:oxygen oxidoreductase (delta-methene-oxidizing, hydroxylating), EC 1.14.99.48
   4 Oxygen + 5 Reduced acceptor + Heme → 4 H2O + 5 Acceptor + Formaldehyde + Fe2+ + 5-Oxo-delta-bilirubin  (system)
   Genes: PP_2416 or PP_2592 or PP_4687

41. Fe-coproporphyrin-III ferro-lyase (coproporphyrin-III-forming), EC 4.99.1.9
   2 H+ + Fe-coproporphyrin III ⇌ Coproporphyrin III + Fe2+  (system)
   Genes: PP_0744

42. Uroporphyrinogen-III carboxy-lyase, EC 4.1.1.37
   Uroporphyrinogen III ⇌ 4 CO2 + Coproporphyrinogen III  (system)
   Genes: PP_5074

43. ATP:cob(I)alamin Co-beta-adenosyltransferase, EC 2.5.1.17
   ATP + Cob(I)alamin ⇌ Cobamide coenzyme + Triphosphate  (system)
   Genes: PP_1349 or PP_1672

44. ATP:cob(I)yrinic acid-a,c-diamide Cobeta-adenosyltransferase, EC 2.5.1.17
   ATP + Cob(I)yrinate a,c diamide ⇌ Triphosphate + Adenosyl cobyrinate a,c diamide  (system)
   Genes: PP_1349 or PP_1672

45. Bilirubin:oxygen oxidoreductase, EC 1.3.3.5
   Oxygen + 2 Bilirubin ⇌ 2 H2O + 2 Biliverdin  (system)
   Genes: PP_2205 or PP_5380 or PP_1034 or PP_3184

46. Magnesium-protoporphyrin IX chelatase, EC 6.6.1.1
   H2O + ATP + Magnesium cation + Protoporphyrin ⇌ ADP + Orthophosphate + 2 H+ + Magnesium protoporphyrin  (system)
   Genes: PP_3506

47. Nicotinate-nucleotide:dimethylbenzimidazole phospho-D-ribosyltransferase, EC 2.4.2.21
   Nicotinate D-ribonucleotide + Dimethylbenzimidazole ⇌ H+ + Nicotinate + N1-(5-Phospho-alpha-D-ribosyl)-5,6-dimethylbenzimidazole  (system)
   Genes: PP_1679

48. Uroporphyrinogen I carboxy-lyase, EC 4.1.1.37
   Uroporphyrinogen I ⇌ 4 CO2 + Coproporphyrinogen I  (system)
   Genes: PP_5074

49. precorrin-6Y:NADP+ oxidoreductase, EC 1.3.1.54
   NADP+ + Precorrin 6Y ⇌ NADPH + H+ + Precorrin 6X  (system)
   Genes: PP_4832

50. precorrin-8 11,12-methylmutase, EC 5.4.99.60
   Cobalt-precorrin 8 ⇌ Cobyrinate  (system)
   Genes: PP_4828

51. ATP:cobinamide Cobeta-adenosyltransferase, EC 2.5.1.17
   ATP + Cobinamide → Triphosphate + Adenosyl cobinamide  (system)
   Genes: PP_1349 or PP_1672

Genes: PP_2913, PP_3322, PP_4856, PP_1082, PP_0482, PP_0186, PP_0744, PP_1349, PP_1672, PP_4784, PP_2205, PP_5380, PP_1034, PP_3184, PP_3999, PP_2090, PP_0187, PP_0188, PP_5074, PP_0073, PP_3506, PP_4827, PP_0732, PP_1679, PP_1680, PP_4830, PP_4832, PP_4828, PP_4826, PP_3410, PP_4829, PP_3763, PP_1678, PP_1681, PP_1673, PP_1677, PP_3507, PP_1977, PP_4694, PP_1676, PP_1675, PP_4264, PP_0110, PP_0816, PP_0109, PP_3409, PP_4831, PP_2416, PP_2592, PP_4687